COA SYNTHESIS in an organism or community that the file does not name
Subsystem of Model Exported from COBRA Toolbox (davissineath/oncovirus-hpv), a genome-scale metabolic model of an organism or community that the file does not name. It holds 9 reactions and 9 genes.
The model file names no subsystems; reactions are grouped by the subsystem or pathway that their identifiers have in BiGG, VMH, KEGG or MetaCyc, so a group may be only a fragment of its pathway.

reaction | equation | compartment | EC | gene rule | PMID
r0579: ATP:pantothenate 4-phosphotransferase Pantothenate and CoA biosynthesis EC:2.7.1.33 | ATP(4-) + pantetheine => ADP(3-) + proton + pantetheine 4'-phosphate(2-) | mitochondrion | 2.7.1.33, 2.7.1.34 | HGNC:15894 or HGNC:19365 or HGNC:19366 or HGNC:8598 | -
r0614: N-[(R)-4-Phosphopantothenoyl]-L-cysteine carboxy-lyase Pantothenate and CoA biosynthesis EC:4.1.1.36 | N-[(R)-4-phosphonatopantothenoyl]-L-cysteinate(3-) + proton <=> carbon dioxide + pantetheine 4'-phosphate(2-) | mitochondrion | 4.1.1.36 | HGNC:28107 | -
r0580: N-((R)-Pantothenoyl)-L-cysteine carboxy-lyase Pantothenate and CoA biosynthesis EC:4.1.1.30 | N-[(R)-pantothenoyl]-L-cysteinate + proton => carbon dioxide + pantetheine | cytoplasm | 4.1.1.30 | - | -
r0578: ATP:pantothenate 4-phosphotransferase Pantothenate and CoA biosynthesis EC:2.7.1.33 | ATP(4-) + pantetheine <=> ADP(3-) + proton + pantetheine 4'-phosphate(2-) | cytoplasm | - | HGNC:15894 or HGNC:19365 or HGNC:19366 or HGNC:8598 | -
PTPAT: Phosphopantetheine adenylyltransferase (EC 2.7.7.3) | ATP(4-) + proton + pantetheine 4'-phosphate(2-) => 3'-dephospho-CoA(2-) + diphosphate(3-) | cytoplasm | - | HGNC:29932 | -
r0591: Dephospho-CoA nucleotidohydrolase Pantothenate and CoA biosynthesis EC:3.6.1.9 | 3'-dephospho-CoA(2-) + water <=> AMP(2-) + 2 proton + pantetheine 4'-phosphate(2-) | cytoplasm | - | HGNC:3356 or HGNC:3358 | -
r0671: (R)-4-Phosphopantothenate:L-cysteine ligase EC:6.3.2.5 | (R)-4'-phosphonatopantothenate(3-) + CTP(4-) + L-cysteine => N-[(R)-4-phosphonatopantothenoyl]-L-cysteinate(3-) + CMP(2-) + proton + diphosphate(3-) | cytoplasm | - | HGNC:25686 | -
DPCOAPPe: Pyrophasphatase (dephospho-CoA, extracellular) | 3'-dephospho-CoA(2-) + water => AMP(2-) + 2 proton + pantetheine 4'-phosphate(2-) | extracellular space | 3.6.1.9 | - | -
PAN4PPe: Phosphatase, Extracellular | water + pantetheine 4'-phosphate(2-) => hydrogenphosphate + pantetheine | extracellular space | 3.1.3.- | - | -